Path2Models BMID000000141784: Fatty acid biosynthesis
Organism: Legionella pneumophila subsp. pneumophila ATCC 43290
44 reactions and 22 genes.
The model assigns no subsystems; reactions are grouped by the KEGG pathway of their KEGG reaction, so a group may be only a fragment of its pathway. Arrows are two-way because the pipeline did not curate directions.

reaction | equation | compartment | EC | gene rule | PMID
Butyryl-[acyl-carrier protein]:malonyl-CoA C-acyltransferase(decarboxylating, oxoacyl- and enoyl-reducing and thioester-hydrolysing) | H(+) + But-2-enoyl-[acyl-carrier protein] + NADPH <-> Butyryl-[acp] + NADP(+) | intracellular | 1.3.1.10 | lp12_0359 or lp12_1793 | -
butyryl-[acyl-carrier protein]:malonyl-[acyl-carrier-protein] C-acyltransferase (decarboxylating) | CO(2) + 3-Oxohexanoyl-[acp] + holo-[acyl-carrier protein] <-> carboxyacetyl-[acyl-carrier protein] + Butyryl-[acp] | intracellular | 2.3.1.179, 2.3.1.180, 2.3.1.41, 2.3.1.85, 2.3.1.86 | lp12_0362 or lp12_1335 or lp12_0363 | -
Butyryl-[acyl-carrier protein]:malonyl-CoA C-acyltransferase(decarboxylating, oxoacyl- and enoyl-reducing) | H(+) + NADH(2-) + But-2-enoyl-[acyl-carrier protein] <-> Butyryl-[acp] + NAD(+) | intracellular | 1.3.1.9, 2.3.1.86 | lp12_1793 or lp12_0359 | -
R07765 | H(+) + NADH(2-) + (2E)-Octadecenoyl-[acp] <-> Octadecanoyl-[acyl-carrier protein] + NAD(+) | intracellular | 1.3.1.93 | lp12_1793 | -
Acyl-[acyl-carrier-protein],hydrogen-donor:oxygen oxidoreductase | Oleoyl-[acyl-carrier protein] + 2 H2O + an oxidized electron acceptor <-> Octadecanoyl-[acyl-carrier protein] + AH2 + dioxygen | intracellular | 1.14.19.2 | lp12_0253 or lp12_0564 | -
Hexadecanoyl-[acyl-carrier protein]:malonyl-CoA C-acyltransferase(decarboxylating, oxoacyl- and enoyl-reducing) | H(+) + NADH(2-) + trans-Hexadec-2-enoyl-[acp] <-> NAD(+) + palmitoyl-[acyl-carrier protein] | intracellular | 1.3.1.9, 2.3.1.86 | lp12_1793 or lp12_0359 | -
Hexadecanoyl-[acyl-carrier protein:malonyl-CoA C-acyltransferase(decarboxylating, oxoacyl- and enoyl-reducing and thioester-hydrolysing) | H(+) + trans-Hexadec-2-enoyl-[acp] + NADPH <-> NADP(+) + palmitoyl-[acyl-carrier protein] | intracellular | 1.3.1.10, 2.3.1.85 | lp12_0359 or lp12_1793 | -
R07762 | CO(2) + 3-Oxostearoyl-[acp] + holo-[acyl-carrier protein] <-> carboxyacetyl-[acyl-carrier protein] + palmitoyl-[acyl-carrier protein] | intracellular | 2.3.1.179, 2.3.1.199, 2.3.1.41 | lp12_0362 or lp12_1335 or lp12_0363 | -
Acyl-[acyl-carrier-protein]:malonyl-[acyl-carrier-protein] C-acyltransferase (decarboxylating) | acetyl-[acyl-carrier protein] + carboxyacetyl-[acyl-carrier protein] <-> acetoacetyl-[acyl-carrier protein] + CO(2) + holo-[acyl-carrier protein] | intracellular | 2.3.1.179, 2.3.1.180, 2.3.1.41, 2.3.1.85, 2.3.1.86 | lp12_1331 or lp12_1569 or lp12_2220 or lp12_2224 or lp12_0363 or lp12_0362 or lp12_1335 | -
acetyl-CoA:[acyl-carrier-protein] S-acetyltransferase | CoA + acetyl-[acyl-carrier protein] <-> acetyl-CoA(4-) + holo-[acyl-carrier protein] | intracellular | 2.3.1.179, 2.3.1.180, 2.3.1.38, 2.3.1.41, 2.3.1.85, 2.3.1.86 | lp12_1331 or lp12_1569 or lp12_2220 or lp12_2224 | -
Tetradecanoyl-[acyl-carrier protein]:malonyl-[acyl-carrier-protein] C-acyltransferase (decarboxylating) | CO(2) + 3-oxopalmitoyl-[acyl-carrier protein] + holo-[acyl-carrier protein] <-> carboxyacetyl-[acyl-carrier protein] + myristoyl-[acyl-carrier protein] | intracellular | 2.3.1.179, 2.3.1.180, 2.3.1.41, 2.3.1.85, 2.3.1.86 | lp12_0362 or lp12_1335 or lp12_0363 | -
dodecanoyl-[acyl-carrier-protein]:malonyl-[acyl-carrier-protein] C-acyltransferase (decarboxylating) | CO(2) + 3-Oxotetradecanoyl-[acp] + holo-[acyl-carrier protein] <-> carboxyacetyl-[acyl-carrier protein] + a dodecanoyl-[acp] | intracellular | 2.3.1.179, 2.3.1.180, 2.3.1.41, 2.3.1.85, 2.3.1.86 | lp12_0362 or lp12_1335 or lp12_0363 | -
Dodecanoyl-[acyl-carrier protein]: malonyl-CoA C-acyltransferase(decarboxylating, oxoacyl- and enoyl-reducing and thioester-hydrolysing) | H(+) + trans-Dodec-2-enoyl-[acp] + NADPH <-> NADP(+) + a dodecanoyl-[acp] | intracellular | 1.3.1.10, 2.3.1.85 | lp12_0359 or lp12_1793 | -
Dodecanoyl-[acyl-carrier protein]:malonyl-CoA C-acyltransferase(decarboxylating, oxoacyl- and enoyl-reducing) | H(+) + NADH(2-) + trans-Dodec-2-enoyl-[acp] <-> a dodecanoyl-[acp] + NAD(+) | intracellular | 1.3.1.9, 2.3.1.86 | lp12_1793 or lp12_0359 | -
Tetradecanoyl-[acyl-carrier protein]:malonyl-CoA C-acyltransferase(decarboxylating, oxoacyl- and enoyl-reducing) | H(+) + NADH(2-) + trans-Tetradec-2-enoyl-[acp] <-> myristoyl-[acyl-carrier protein] + NAD(+) | intracellular | 1.3.1.9, 2.3.1.86 | lp12_1793 or lp12_0359 | -
Tetradecanoyl-[acyl-carrier protein]:malonyl-CoA C-acyltransferase(decarboxylating, oxoacyl- and enoyl-reducing and thioester-hydrolysing) | H(+) + trans-Tetradec-2-enoyl-[acp] + NADPH <-> NADP(+) + myristoyl-[acyl-carrier protein] | intracellular | 1.3.1.10, 2.3.1.85 | lp12_0359 or lp12_1793 | -
Decanoyl-[acyl-carrier protein]:malonyl-CoA C-acyltransferase(decarboxylating, oxoacyl- and enoyl-reducing and thioester-hydrolysing) | H(+) + trans-Dec-2-enoyl-[acp] + NADPH <-> decanoyl-[acyl-carrier protein] + NADP(+) | intracellular | 1.3.1.10, 2.3.1.85 | lp12_0359 or lp12_1793 | -
Decanoyl-[acyl-carrier protein]:malonyl-[acyl-carrier-protein] C-acyltransferase (decarboxylating) | CO(2) + 3-Oxododecanoyl-[acp] + holo-[acyl-carrier protein] <-> decanoyl-[acyl-carrier protein] + carboxyacetyl-[acyl-carrier protein] | intracellular | 2.3.1.179, 2.3.1.180, 2.3.1.41, 2.3.1.85, 2.3.1.86 | lp12_0362 or lp12_1335 or lp12_0363 | -
Decanoyl-[acyl-carrier protein]:malonyl-CoA C-acyltransferase(decarboxylating, oxoacyl- and enoyl-reducing) | H(+) + NADH(2-) + trans-Dec-2-enoyl-[acp] <-> decanoyl-[acyl-carrier protein] + NAD(+) | intracellular | 1.3.1.9, 2.3.1.86 | lp12_1793 or lp12_0359 | -
Octanoyl-[acyl-carrier protein]:malonyl-CoA C-acyltransferase(decarboxylating, oxoacyl- and enoyl-reducing) | H(+) + NADH(2-) + trans-Oct-2-enoyl-[acp] <-> NAD(+) + octanoyl-[acyl-carrier protein] | intracellular | 1.3.1.9, 2.3.1.86 | lp12_1793 or lp12_0359 | -
Hexanoyl-[acyl-carrier protein]:malonyl-CoA C-acyltransferase(decarboxylating, oxoacyl- and enoyl-reducing) | H(+) + NADH(2-) + trans-Hex-2-enoyl-[acp] <-> Hexanoyl-[acp] + NAD(+) | intracellular | 1.3.1.9, 2.3.1.86 | lp12_1793 or lp12_0359 | -
Hexanoyl-[acyl-carrier protein]:oxoacyl- and enoyl-reducing and thioester-hydrolysing) | H(+) + trans-Hex-2-enoyl-[acp] + NADPH <-> Hexanoyl-[acp] + NADP(+) | intracellular | 1.3.1.10, 2.3.1.85 | lp12_0359 or lp12_1793 | -
hexanoyl-[acyl-carrier protein]:malonyl-[acyl-carrier-protein] C-acyltransferase (decarboxylating) | CO(2) + 3-Oxooctanoyl-[acp] + holo-[acyl-carrier protein] <-> carboxyacetyl-[acyl-carrier protein] + Hexanoyl-[acp] | intracellular | 2.3.1.179, 2.3.1.180, 2.3.1.41, 2.3.1.85, 2.3.1.86 | lp12_0362 or lp12_1335 or lp12_0363 | -
Octanoyl-[acyl-carrier protein]:malonyl-[acyl-carrier-protein] C-acyltransferase (decarboxylating) | CO(2) + 3-Oxodecanoyl-[acp] + holo-[acyl-carrier protein] <-> carboxyacetyl-[acyl-carrier protein] + octanoyl-[acyl-carrier protein] | intracellular | 2.3.1.179, 2.3.1.180, 2.3.1.41, 2.3.1.85, 2.3.1.86 | lp12_0362 or lp12_1335 or lp12_0363 | -
Malonyl-CoA:[acyl-carrier-protein] S-malonyltransferase | CoA + carboxyacetyl-[acyl-carrier protein] <-> malonyl-CoA(5-) + holo-[acyl-carrier protein] | intracellular | 2.3.1.0, 2.3.1.39, 2.3.1.85, 2.3.1.86 | lp12_1332 | -
Acetyl-CoA:carbon-dioxide ligase (ADP-forming) | H(+) + malonyl-CoA(5-) + ADP + phosphate <-> acetyl-CoA(4-) + ATP + bicarbonate | intracellular | 6.4.1.2 | lp12_0465 or lp12_0466 or lp12_0805 or lp12_1279 | -
Octanoyl-[acyl-carrier protein]:malonyl-CoA C-acyltransferase(decarboxylating, oxoacyl- and enoyl-reducing and thioester-hydrolysing) | H(+) + trans-Oct-2-enoyl-[acp] + NADPH <-> NADP(+) + octanoyl-[acyl-carrier protein] | intracellular | 1.3.1.10, 2.3.1.85 | lp12_0359 or lp12_1793 | -
R07763 | H(+) + 3-Oxostearoyl-[acp] + NADPH <-> 3-Hydroxyoctadecanoyl-[acp] + NADP(+) | intracellular | 1.1.1.100 | lp12_1333 or lp12_2223 | -
R07764 | H2O + (2E)-Octadecenoyl-[acp] <-> 3-Hydroxyoctadecanoyl-[acp] | intracellular | 4.2.1.134 | lp12_0514 | -
(3R)-3-Hydroxypalmitoyl-[acyl-carrier-protein]:NADP+ oxidoreductase | H(+) + 3-oxopalmitoyl-[acyl-carrier protein] + NADPH <-> (3R)-3-Hydroxypalmitoyl-[acyl-carrier protein] + NADP(+) | intracellular | 1.1.1.100, 2.3.1.85, 2.3.1.86 | lp12_1333 or lp12_2223 | -
(3R)-3-Hydroxypalmitoyl-[acyl-carrier-protein] hydro-lyase | H2O + trans-Hexadec-2-enoyl-[acp] <-> (3R)-3-Hydroxypalmitoyl-[acyl-carrier protein] | intracellular | 2.3.1.85, 2.3.1.86, 4.2.1.59, 4.2.1.61 | lp12_0514 | -
(3R)-3-Hydroxytetradecanoyl-[acyl-carrier-protein]:NADP+ oxidoreductase | H(+) + 3-Oxotetradecanoyl-[acp] + NADPH <-> (3R)-3-Hydroxytetradecanoyl-[acyl-carrier protein] + NADP(+) | intracellular | 1.1.1.100, 2.3.1.85, 2.3.1.86 | lp12_1333 or lp12_2223 | -
(3R)-3-Hydroxypalmitoyl-[acyl-carrier-protein] hydro-lyase | H2O + trans-Tetradec-2-enoyl-[acp] <-> (3R)-3-Hydroxytetradecanoyl-[acyl-carrier protein] | intracellular | 2.3.1.85, 2.3.1.86, 4.2.1.59, 4.2.1.61 | lp12_0514 | -
(3R)-3-Hydroxydodecanoyl-[acyl-carrier-protein]:NADP+ oxidoreductase | H(+) + 3-Oxododecanoyl-[acp] + NADPH <-> (R)-3-Hydroxydodecanoyl-[acp] + NADP(+) | intracellular | 1.1.1.100, 2.3.1.85, 2.3.1.86 | lp12_1333 or lp12_2223 | -
(3R)-3-Hydroxybutanoyl-[acyl-carrier-protein] hydro-lyase | H2O + trans-Dodec-2-enoyl-[acp] <-> (R)-3-Hydroxydodecanoyl-[acp] | intracellular | 2.3.1.85, 2.3.1.86, 4.2.1.58, 4.2.1.59, 4.2.1.60, 4.2.1.61 | lp12_0514 | -
(3R)-3-Hydroxydecanoyl-[acyl-carrier-protein]:NADP+ oxidoreductase | H(+) + 3-Oxodecanoyl-[acp] + NADPH <-> (3R)-3-Hydroxydecanoyl-[acyl-carrier protein] + NADP(+) | intracellular | 1.1.1.100, 2.3.1.85, 2.3.1.86 | lp12_1333 or lp12_2223 | -
(3R)-3-Hydroxybutanoyl-[acyl-carrier-protein] hydro-lyase | H2O + trans-Dec-2-enoyl-[acp] <-> (3R)-3-Hydroxydecanoyl-[acyl-carrier protein] | intracellular | 2.3.1.85, 2.3.1.86, 4.2.1.58, 4.2.1.59, 4.2.1.60, 4.2.1.61 | lp12_0514 | -
(3R)-3-Hydroxyoctanoyl-[acyl-carrier-protein]:NADP+ oxidoreductase | H(+) + 3-Oxooctanoyl-[acp] + NADPH <-> (3R)-3-Hydroxyoctanoyl-[acyl-carrier protein] + NADP(+) | intracellular | 1.1.1.100, 2.3.1.85, 2.3.1.86 | lp12_1333 or lp12_2223 | -
(3R)-3-Hydroxybutanoyl-[acyl-carrier-protein] hydro-lyase | H2O + trans-Oct-2-enoyl-[acp] <-> (3R)-3-Hydroxyoctanoyl-[acyl-carrier protein] | intracellular | 2.3.1.85, 2.3.1.86, 4.2.1.58, 4.2.1.59, 4.2.1.61 | lp12_0514 | -
(3R)-3-Hydroxyhexanoyl-[acyl-carrier-protein]:NADP+ oxidoreductase | H(+) + 3-Oxohexanoyl-[acp] + NADPH <-> (R)-3-Hydroxyhexanoyl-[acp] + NADP(+) | intracellular | 1.1.1.100, 2.3.1.85, 2.3.1.86 | lp12_1333 or lp12_2223 | -
(3R)-3-Hydroxybutanoyl-[acyl-carrier-protein] hydro-lyase | H2O + trans-Hex-2-enoyl-[acp] <-> (R)-3-Hydroxyhexanoyl-[acp] | intracellular | 2.3.1.85, 2.3.1.86, 4.2.1.58, 4.2.1.59 | lp12_0514 | -
(3R)-3-Hydroxybutanoyl-[acyl-carrier protein]:NADP+ oxidoreductase | H(+) + acetoacetyl-[acyl-carrier protein] + NADPH <-> NADP(+) + (3R)-3-Hydroxybutanoyl-[acyl-carrier protein] | intracellular | 1.1.1.100, 2.3.1.85, 2.3.1.86 | lp12_1333 or lp12_2223 | -
(3R)-3-Hydroxybutanoyl-[acyl-carrier-protein] hydro-lyase | H2O + But-2-enoyl-[acyl-carrier protein] <-> (3R)-3-Hydroxybutanoyl-[acyl-carrier protein] | intracellular | 4.2.1.58, 4.2.1.59 | lp12_0514 | -
Palmitate:CoA ligase (AMP-forming) | diphosphate(3-) + AMP + palmitoyl-CoA <-> palmitate + CoA + ATP | intracellular | 6.2.1.12, 6.2.1.3 | lp12_1105 or lp12_1492 or lp12_2222 | -